KBase model GCF_000967915.1: Transport
Organism: Acholeplasma brassicae
41 reactions and 29 genes.
The model file names no subsystems; reactions are grouped by the subsystem or pathway that their identifiers have in BiGG, VMH, KEGG or MetaCyc, so a group may be only a fragment of its pathway.

- H2O [cytosol] + ATP [cytosol] + L-methionine R-oxide [extracellular space] -> ADP [cytosol] + Phosphate [cytosol] + H+ [cytosol] + L-methionine R-oxide [cytosol]. L-methionine R-oxide transport via ABC system, encoded by BN853_RS04895 and BN853_RS04900.
- H2O [cytosol] + ATP [cytosol] + Pb [cytosol] -> ADP [cytosol] + Phosphate [cytosol] + H+ [cytosol] + Pb [extracellular space]. Lead (Pb+2) ABC transporter, encoded by BN853_RS02435 and BN853_RS02425 and BN853_RS07870 and BN853_RS07405 and BN853_RS05485 and BN853_RS07800 and BN853_RS02495 and BN853_RS04680 and BN853_RS07195.
- H2O [cytosol] + ATP [cytosol] + L-alanylglycine [extracellular space] -> ADP [cytosol] + Phosphate [cytosol] + H+ [cytosol] + L-alanylglycine [cytosol]. oligopeptide-transporting ATPase (EC 3.6.3.23, 3.A.1.5.-), encoded by (BN853_RS08770 and BN853_RS07745) or BN853_RS07140 or (BN853_RS07155 and BN853_RS07760).
- H2O [cytosol] + ATP [cytosol] + ala-L-Thr-L [extracellular space] -> ADP [cytosol] + Phosphate [cytosol] + H+ [cytosol] + ala-L-Thr-L [cytosol]. Dipeptide transport via ABC system (ala-thr) (EC 3.A.1.5.-), encoded by (BN853_RS08770 and BN853_RS07745) or BN853_RS07140 or (BN853_RS07155 and BN853_RS07760).
- H2O [cytosol] + ATP [cytosol] + ala-L-glu-L [extracellular space] -> ADP [cytosol] + Phosphate [cytosol] + H+ [cytosol] + ala-L-glu-L [cytosol]. Dipeptide transport via ABC system (ala-glu) (EC 3.A.1.5.-), encoded by (BN853_RS08770 and BN853_RS07745) or BN853_RS07140 or (BN853_RS07155 and BN853_RS07760).
- H+ [extracellular space] + chromate [cytosol] <-> H+ [cytosol] + chromate [extracellular space]. chromate transport out via proton antiport (EC 2.A.51.-.-), encoded by BN853_RS06635 and BN853_RS06630.
- H2O [cytosol] + ATP [cytosol] + Cys-Gly [extracellular space] -> ADP [cytosol] + Phosphate [cytosol] + H+ [cytosol] + Cys-Gly [cytosol]. oligopeptide-transporting ATPase (EC 3.6.3.23, 3.A.1.5.-), encoded by (BN853_RS08770 and BN853_RS07745) or BN853_RS07140 or (BN853_RS07155 and BN853_RS07760).
- H2O [cytosol] + ATP [cytosol] + Gly-Met [extracellular space] -> ADP [cytosol] + Phosphate [cytosol] + H+ [cytosol] + Gly-Met [cytosol]. oligopeptide-transporting ATPase (EC 3.6.3.23, 3.A.1.5.-), encoded by (BN853_RS08770 and BN853_RS07745) or BN853_RS07140 or (BN853_RS07155 and BN853_RS07760).
- H2O [cytosol] + ATP [cytosol] + ala-L-asp-L [extracellular space] -> ADP [cytosol] + Phosphate [cytosol] + H+ [cytosol] + ala-L-asp-L [cytosol]. oligopeptide-transporting ATPase (EC 3.6.3.23, 3.A.1.5.-), encoded by (BN853_RS08770 and BN853_RS07745) or BN853_RS07140 or (BN853_RS07155 and BN853_RS07760).
- H+ [extracellular space] + Melibiose [extracellular space] <-> H+ [cytosol] + Melibiose [cytosol]. melibiose transport in via symport, encoded by BN853_RS02890.
- H2O [cytosol] + ATP [cytosol] + Gly-Phe [extracellular space] -> ADP [cytosol] + Phosphate [cytosol] + H+ [cytosol] + Gly-Phe [cytosol]. Gly-Phe ABC transporters (EC 3.A.1.5.-), encoded by (BN853_RS08770 and BN853_RS07745) or BN853_RS07140 or (BN853_RS07155 and BN853_RS07760).
- H2O [cytosol] + ATP [cytosol] + Ferrichrome [extracellular space] -> ADP [cytosol] + Phosphate [cytosol] + H+ [cytosol] + Ferrichrome [cytosol]. ferrichrome transport via ABC system, encoded by BN853_RS06255.
- H2O [cytosol] + ATP [cytosol] + Butyro-betaine [extracellular space] -> ADP [cytosol] + Phosphate [cytosol] + H+ [cytosol] + Butyro-betaine [cytosol]. Butyro-betaine ABC transport, encoded by BN853_RS07570.
- H2O [cytosol] + ATP [cytosol] + Gly-Cys [extracellular space] -> ADP [cytosol] + Phosphate [cytosol] + H+ [cytosol] + Gly-Cys [cytosol]. Gly-Cys ABC transporters (EC 3.A.1.5.-), encoded by (BN853_RS08770 and BN853_RS07745) or BN853_RS07140 or (BN853_RS07155 and BN853_RS07760).
- H2O [cytosol] + ATP [cytosol] + Gly-Gln [extracellular space] -> ADP [cytosol] + Phosphate [cytosol] + H+ [cytosol] + Gly-Gln [cytosol]. oligopeptide-transporting ATPase (EC 3.6.3.23, 3.A.1.5.-), encoded by (BN853_RS08770 and BN853_RS07745) or BN853_RS07140 or (BN853_RS07155 and BN853_RS07760).
- H2O [cytosol] + ATP [cytosol] + Gly-Tyr [extracellular space] -> ADP [cytosol] + Phosphate [cytosol] + H+ [cytosol] + Gly-Tyr [cytosol]. Gly-Try ABC transporters (EC 3.A.1.5.-), encoded by (BN853_RS08770 and BN853_RS07745) or BN853_RS07140 or (BN853_RS07155 and BN853_RS07760).
- Co2+ [cytosol] <-> Co2+ [extracellular space]. cobalt transport in/out via permease (no H+), encoded by BN853_RS07450.
- H2O [cytosol] + ATP [cytosol] + ARSENOBETAINE [extracellular space] -> ADP [cytosol] + Phosphate [cytosol] + H+ [cytosol] + ARSENOBETAINE [cytosol]. arsenobetaine transport in via ABC system, encoded by BN853_RS07570.
- H2O [cytosol] + ATP [cytosol] + L-Methionine S-oxide [extracellular space] -> ADP [cytosol] + Phosphate [cytosol] + H+ [cytosol] + L-Methionine S-oxide [cytosol]. L-methionine S-oxide transport via ABC system, encoded by BN853_RS04895 and BN853_RS04900.
- H2O [cytosol] + ATP [cytosol] + Ala-Leu [extracellular space] -> ADP [cytosol] + Phosphate [cytosol] + H+ [cytosol] + Ala-Leu [cytosol]. oligopeptide-transporting ATPase (EC 3.6.3.23, 3.A.1.5.-), encoded by (BN853_RS08770 and BN853_RS07745) or BN853_RS07140 or (BN853_RS07155 and BN853_RS07760).
- H2O [cytosol] + ATP [cytosol] + gly-asp-L [extracellular space] -> ADP [cytosol] + Phosphate [cytosol] + H+ [cytosol] + gly-asp-L [cytosol]. oligopeptide-transporting ATPase (EC 3.6.3.23), encoded by (BN853_RS08770 and BN853_RS07745) or BN853_RS07140 or (BN853_RS07155 and BN853_RS07760).
- H+ [extracellular space] + HYXN [extracellular space] <-> H+ [cytosol] + HYXN [cytosol]. Hypoxanthine ion-coupled transport, encoded by BN853_RS00925.
- H2O [cytosol] + ATP [cytosol] + gly-pro-L [extracellular space] -> ADP [cytosol] + Phosphate [cytosol] + H+ [cytosol] + gly-pro-L [cytosol]. Dipeptide transport via ABC system (gly-pro-L) (EC 3.A.1.5.-), encoded by (BN853_RS08770 and BN853_RS07745) or BN853_RS07140 or (BN853_RS07155 and BN853_RS07760).
- H2O [cytosol] + ATP [cytosol] + Gly-Leu [extracellular space] -> ADP [cytosol] + Phosphate [cytosol] + H+ [cytosol] + Gly-Leu [cytosol]. Gly-Leu ABC transporters (EC 3.A.1.5.-), encoded by (BN853_RS08770 and BN853_RS07745) or BN853_RS07140 or (BN853_RS07155 and BN853_RS07760).
- H2O [cytosol] + ATP [cytosol] + BIOT [extracellular space] -> ADP [cytosol] + Phosphate [cytosol] + H+ [cytosol] + BIOT [cytosol]. Biotin ABC transporter, encoded by BN853_RS01900.
- H2O [cytosol] + ATP [cytosol] + Mn2+ [extracellular space] -> ADP [cytosol] + Phosphate [cytosol] + Mn2+ [cytosol] + H+ [cytosol]. ABC-type manganese permease complex (EC 3.6.3.35, 3.A.1.15.-, 7.2.2.c), encoded by BN853_RS06080 and BN853_RS06095 and BN853_RS06085 and BN853_RS06090.
- O2 [extracellular space] <-> O2 [cytosol]. O2 transport via diffusion, no gene assigned.
- H2O [cytosol] + ATP [cytosol] + gly-glu-L [extracellular space] -> ADP [cytosol] + Phosphate [cytosol] + H+ [cytosol] + gly-glu-L [cytosol]. Dipeptide transport via ABC system (gly-glu), encoded by (BN853_RS08770 and BN853_RS07745) or BN853_RS07140 or (BN853_RS07155 and BN853_RS07760).
- H2O [cytosol] + ATP [cytosol] + Ala-Gln [extracellular space] -> ADP [cytosol] + Phosphate [cytosol] + H+ [cytosol] + Ala-Gln [cytosol]. oligopeptide-transporting ATPase (EC 3.6.3.23, 3.A.1.5.-), encoded by (BN853_RS08770 and BN853_RS07745) or BN853_RS07140 or (BN853_RS07155 and BN853_RS07760).
- H+ [extracellular space] + Uracil [extracellular space] <-> H+ [cytosol] + Uracil [cytosol]. Uracil permease (EC 2.A.40.-.-), encoded by BN853_RS07780.
- H2O [cytosol] + ATP [cytosol] + met-L-ala-L [extracellular space] -> ADP [cytosol] + Phosphate [cytosol] + H+ [cytosol] + met-L-ala-L [cytosol]. Dipeptide transport via ABC system (met-ala) (EC 3.A.1.5.-), encoded by (BN853_RS08770 and BN853_RS07745) or BN853_RS07140 or (BN853_RS07155 and BN853_RS07760).
- H2O [cytosol] + ATP [cytosol] + gly-asn-L [extracellular space] -> ADP [cytosol] + Phosphate [cytosol] + H+ [cytosol] + gly-asn-L [cytosol]. Dipeptide transport via ABC system (gly-asn) (EC 3.A.1.5.-), encoded by (BN853_RS08770 and BN853_RS07745) or BN853_RS07140 or (BN853_RS07155 and BN853_RS07760).
- H2O [cytosol] + ATP [cytosol] + Ala-His [extracellular space] -> ADP [cytosol] + Phosphate [cytosol] + H+ [cytosol] + Ala-His [cytosol]. oligopeptide-transporting ATPase (EC 3.6.3.23, 3.A.1.5.-), encoded by (BN853_RS08770 and BN853_RS07745) or BN853_RS07140 or (BN853_RS07155 and BN853_RS07760).
- CO2 [extracellular space] <-> CO2 [cytosol]. CO2 transporter via diffusion, no gene assigned.
- Sulfate [extracellular space] + H+ [extracellular space] -> Sulfate [cytosol] + H+ [cytosol]. sulfate transport in via proton symport (EC 2.A.53.-.-), no gene assigned.
- Cl- [extracellular space] -> Cl- [cytosol]. chlorideion transport out via diffusion, no gene assigned.
- NH3 [extracellular space] -> NH3 [cytosol]. Ammonia transport via diffusion, no gene assigned.
- H2O [cytosol] + ATP [cytosol] + Cu2+ [extracellular space] -> ADP [cytosol] + Phosphate [cytosol] + Cu2+ [cytosol] + H+ [cytosol]. Copper transport via ABC system, encoded by BN853_RS02435 and BN853_RS02425 and BN853_RS07870 and BN853_RS07405 and BN853_RS05485 and BN853_RS07800 and BN853_RS02495 and BN853_RS04680 and BN853_RS07195.
- H2O [cytosol] + ATP [cytosol] + Cu2+ [cytosol] -> ADP [cytosol] + Phosphate [cytosol] + Cu2+ [extracellular space] + H+ [cytosol]. Copper-transporting ATPase (EC 3.6.3.-, 3.6.3.4, 3.A.3.-.-), encoded by BN853_RS02435 and BN853_RS02425 and BN853_RS07195 and BN853_RS07870 and BN853_RS07405 and BN853_RS05485 and BN853_RS02495 and BN853_RS04680 and BN853_RS07800.
- H2O [cytosol] + ATP [cytosol] + Mg [extracellular space] -> ADP [cytosol] + Phosphate [cytosol] + H+ [cytosol] + Mg [cytosol]. Mg2+-importing ATPase (EC 3.6.3.2, 7.2.2.m), no gene assigned.
- Mg [cytosol] <-> Mg [extracellular space]. magnesium transport in/out via permease (no H+) (EC 1.A.35.-.-), encoded by BN853_RS07450.